A KEGG organism pathway
Organism: Streptomyces malaysiensis subsp. malaysiensis CGMCC0516 (Prokaryotes > Bacteria > Actinomycetota > Streptomyces)
The steps and any description are KEGG's general ones. This genome's genes are matched to them by orthology.
Only part of this genome's gene assignments is listed here.

Reaction sequence 1:
(1) Pyruvate => (S)-2-Acetolactate. (S)-2-Acetolactate + CO2 <=> 2 Pyruvate (R00226, EC 2.2.1.6). Catalysed by acetolactate synthase I/II/III large subunit: BV401_02040, BV401_03360, BV401_10760, BV401_31265, BV401_31825; acetolactate synthase I/III small subunit: BV401_31270.
(2) (S)-2-Acetolactate <=> 3-Hydroxy-3-methyl-2-oxobutanoic acid (R05071, EC 1.1.1.86). Catalysed by ketol-acid reductoisomerase: BV401_31275.
(3) 3-Hydroxy-3-methyl-2-oxobutanoic acid <=> (R)-2,3-Dihydroxy-3-methylbutanoate. (R)-2,3-Dihydroxy-3-methylbutanoate + NADP+ <=> 3-Hydroxy-3-methyl-2-oxobutanoic acid + NADPH + H+ (R04440, EC 1.1.1.86). Catalysed by ketol-acid reductoisomerase: BV401_31275.
- Alternative to steps 2-3: (S)-2-Acetolactate => (R)-2,3-Dihydroxy-3-methylbutanoate. (R)-2,3-Dihydroxy-3-methylbutanoate + NADP+ <=> (S)-2-Acetolactate + NADPH + H+ (R04439, EC 1.1.1.86). Catalysed by ketol-acid reductoisomerase: BV401_31275.
(4) (R)-2,3-Dihydroxy-3-methylbutanoate => 3-Methyl-2-oxobutanoic acid. (R)-2,3-Dihydroxy-3-methylbutanoate <=> 3-Methyl-2-oxobutanoic acid + H2O (R04441, EC 4.2.1.9). Catalysed by dihydroxy-acid dehydratase: BV401_21685, BV401_25240.
(5) 3-Methyl-2-oxobutanoic acid => L-Valine. L-Valine + 2-Oxoglutarate <=> 3-Methyl-2-oxobutanoic acid + L-Glutamate (R01214, EC 2.6.1.42). Catalysed by branched-chain amino acid aminotransferase: BV401_31350, BV401_36280.
(6) New starting compound: 2-Oxobutanoate => (S)-2-Aceto-2-hydroxybutanoate. Pyruvate + 2-Oxobutanoate <=> (S)-2-Aceto-2-hydroxybutanoate + CO2 (R08648, EC 2.2.1.6). Catalysed by acetolactate synthase I/II/III large subunit: BV401_02040, BV401_03360, BV401_10760, BV401_31265, BV401_31825; acetolactate synthase I/III small subunit: BV401_31270.
(7) (S)-2-Aceto-2-hydroxybutanoate <=> (R)-3-Hydroxy-3-methyl-2-oxopentanoate (R05069, EC 1.1.1.86). Catalysed by ketol-acid reductoisomerase: BV401_31275.
(8) (R)-3-Hydroxy-3-methyl-2-oxopentanoate <=> (R)-2,3-Dihydroxy-3-methylpentanoate. (R)-2,3-Dihydroxy-3-methylpentanoate + NADP+ <=> (R)-3-Hydroxy-3-methyl-2-oxopentanoate + NADPH + H+ (R05068, EC 1.1.1.86). Catalysed by ketol-acid reductoisomerase: BV401_31275.
(9) (R)-2,3-Dihydroxy-3-methylpentanoate => (S)-3-Methyl-2-oxopentanoic acid. (R)-2,3-Dihydroxy-3-methylpentanoate <=> (S)-3-Methyl-2-oxopentanoic acid + H2O (R05070, EC 4.2.1.9). Catalysed by dihydroxy-acid dehydratase: BV401_21685, BV401_25240.
(10) (S)-3-Methyl-2-oxopentanoic acid => L-Isoleucine. L-Isoleucine + 2-Oxoglutarate <=> (S)-3-Methyl-2-oxopentanoic acid + L-Glutamate (R02199, EC 2.6.1.42). Catalysed by branched-chain amino acid aminotransferase: BV401_31350, BV401_36280.

Reaction sequence 2:
(1) 3-Methyl-2-oxobutanoic acid + Acetyl-CoA => alpha-Isopropylmalate. alpha-Isopropylmalate + CoA <=> Acetyl-CoA + 3-Methyl-2-oxobutanoic acid + H2O (R01213, EC 2.3.3.13). Catalysed by 2-isopropylmalate synthase: BV401_16265, BV401_28700, BV401_31355.
(2) alpha-Isopropylmalate <=> (2R,3S)-3-Isopropylmalate. alpha-Isopropylmalate <=> 2-Isopropylmaleate + H2O (R03968, EC 4.2.1.33). Catalysed by 3-isopropylmalate/(R)-2-methylmalate dehydratase large subunit: BV401_21660, BV401_21665, BV401_28715, BV401_31465; 3-isopropylmalate/(R)-2-methylmalate dehydratase small subunit: BV401_21655, BV401_21670, BV401_28720, BV401_31470. Then: (2R,3S)-3-Isopropylmalate <=> 2-Isopropylmaleate + H2O (R04001, EC 4.2.1.33). Catalysed by 3-isopropylmalate/(R)-2-methylmalate dehydratase large subunit: BV401_21660, BV401_21665, BV401_28715, BV401_31465; 3-isopropylmalate/(R)-2-methylmalate dehydratase small subunit: BV401_21655, BV401_21670, BV401_28720, BV401_31470.
(3) (2R,3S)-3-Isopropylmalate => 4-Methyl-2-oxopentanoate. (2R,3S)-3-Isopropylmalate + NAD+ <=> (2S)-2-Isopropyl-3-oxosuccinate + NADH + H+ (R04426, EC 1.1.1.85). Catalysed by 3-isopropylmalate dehydrogenase: BV401_31345. Then: 4-Methyl-2-oxopentanoate + CO2 <=> (2S)-2-Isopropyl-3-oxosuccinate (R01652). Non-enzymatic.

Reaction sequence 3 (genes listed for only part of it):
(1) Pyruvate => (R)-2-Methylmalate. Reaction R07399.
(2) (R)-2-Methylmalate => 2-Methylmaleate. (R)-2-Methylmalate <=> 2-Methylmaleate + H2O (R03896, EC 4.2.1.35). Catalysed by 3-isopropylmalate/(R)-2-methylmalate dehydratase large subunit: BV401_21660, BV401_21665, BV401_28715, BV401_31465; 3-isopropylmalate/(R)-2-methylmalate dehydratase small subunit: BV401_21655, BV401_21670, BV401_28720, BV401_31470.
(3) 2-Methylmaleate => D-erythro-3-Methylmalate. 2-Methylmaleate + H2O <=> D-erythro-3-Methylmalate (R03898, EC 4.2.1.35). Catalysed by 3-isopropylmalate/(R)-2-methylmalate dehydratase large subunit: BV401_21660, BV401_21665, BV401_28715, BV401_31465; 3-isopropylmalate/(R)-2-methylmalate dehydratase small subunit: BV401_21655, BV401_21670, BV401_28720, BV401_31470.
(4) D-erythro-3-Methylmalate => 2-Oxobutanoate. 2-Oxobutanoate + CO2 + NADH + H+ <=> D-erythro-3-Methylmalate + NAD+ (R00994, EC 1.1.1.85). Catalysed by 3-isopropylmalate dehydrogenase: BV401_31345.

Further reactions:
- L-Threonine => 2-Oxobutanoate. L-Threonine <=> 2-Oxobutanoate + Ammonia (R00996, EC 4.3.1.19). Catalysed by threonine dehydratase: BV401_03685, BV401_04765, BV401_08805, BV401_27925.
- 3-Methyl-2-oxobutanoic acid <=> L-Valine. L-Valine + Pyruvate <=> 3-Methyl-2-oxobutanoic acid + L-Alanine (R01215, EC 2.6.1.66). Catalysed by alanine-synthesizing transaminase: BV401_27990.
- L-Leucine <=> 4-Methyl-2-oxopentanoate. L-Leucine + 2-Oxoglutarate <=> 4-Methyl-2-oxopentanoate + L-Glutamate (R01090, EC 2.6.1.42). Catalysed by branched-chain amino acid aminotransferase: BV401_31350, BV401_36280.

The pathway described above: Valine, leucine and isoleucine biosynthesis - Streptomyces malaysiensis subsp. malaysiensis CGMCC0516
KEGG pathway sauo00290
Class: Metabolism > Amino acid metabolism

Modules complete in this genome:
- Valine/isoleucine biosynthesis, pyruvate => valine / 2-oxobutanoate => isoleucine (M00019)
- Isoleucine biosynthesis, threonine => 2-oxobutanoate => isoleucine (M00570)
- Leucine biosynthesis, 2-oxoisovalerate => 2-oxoisocaproate (M00432)
